One subsystem of EMBL GEMs Bradyrhizobium diazoefficiens USDA 110, a genome-scale metabolic model of Bradyrhizobium diazoefficiens USDA 110: 17 reactions and 23 genes.
The model file names no subsystems; reactions are grouped by the subsystem or pathway that their identifiers have in BiGG, VMH, KEGG or MetaCyc, so a group may be only a fragment of its pathway.

- Acetyl-CoA + L-Homoserine ⇌ CoA + O Acetyl L homoserine in the cytosol. Homoserine O trans acetylase (EC 2.3.1.31), encoded by NP_766884.1 or NP_767875.1 or NP_774502.1 or (NP_768039.1 and NP_768040.1).
- Hydrogen sulfide + O Acetyl L homoserine → Acetate + H+ + L-Homocysteine in the cytosol. O acetylhomoserine  thiol  lyase (EC 2.5.1.49), encoded by NP_767875.1 or NP_771607.1 or NP_772921.1.
- S-Adenosyl-L-homocysteine + H2O ⇌ Adenosine + L-Homocysteine in the cytosol. Adenosylhomocysteinase (EC 3.3.1.1), encoded by NP_772584.1.
- 5-Methyltetrahydrofolate + L-Homocysteine → H+ + L-Methionine + 5,6,7,8-Tetrahydrofolate in the cytosol. Methionine synthase (EC 2.1.1.13), encoded by NP_768058.1 or NP_768708.1.
- ATP + H2O + L-Methionine → S-Adenosyl-L-methionine + Phosphate + Diphosphate in the cytosol. Methionine adenosyltransferase (EC 2.5.1.6), encoded by NP_772585.1 or NP_774629.1.
- S-Adenosyl-L-methionine + Cytosine ⇌ S-Adenosyl-L-homocysteine + H+ + 5-Methylcytosine in the cytosol. Cytosine 5 methyltransferase (EC 2.1.1.37), no gene assigned.
- S-Adenosyl-L-homocysteine + H2O → Adenine + S-Ribosyl-L-homocysteine in the cytosol. S-adenosylhomocysteine nucleosidase (EC 3.2.2.9), encoded by NP_766717.1.
- H2O + L-Methionine → 2-Oxobutanoate + Ammonium + Methanethiol in the cytosol. Methionine g lyase (EC 4.4.1.11), encoded by NP_772551.1.
- Hydrogen peroxide + L-Methionine → H2O + L-Methionine Sulfoxide in the cytosol. Methionine oxidation (spontaneous), spontaneous (no gene).
- L-Methionine Sulfoxide + Reduced thioredoxin → H2O + L-Methionine + Oxidized thioredoxin in the cytosol. L-methionine-S-oxide reductase (EC 1.8.4.14), encoded by NP_772900.1 or NP_773683.1 or NP_773684.1 or (NP_767234.1 and NP_767474.1) or (NP_767391.1 and NP_767474.1) or (NP_767474.1 and NP_772415.1).
- Hydrogen peroxide + L-Methionine → H2O + L-methionine-R-sulfoxide in the cytosol. Methionine oxidation 2 (spontaneous), spontaneous (no gene).
- L-methionine-R-sulfoxide + Reduced thioredoxin → H2O + L-Methionine + Oxidized thioredoxin in the cytosol. L-methionine-R-sulfoxide reductase (EC 1.8.4.14), encoded by NP_773684.1 or (NP_767234.1 and NP_773684.1) or (NP_767391.1 and NP_773684.1) or (NP_772415.1 and NP_773684.1).
- 5-Methyltetrahydrofolate + L-Homocysteine → L-Methionine + 5,6,7,8-Tetrahydrofolate in the cytosol. METS (EC 2.1.1.13), encoded by NP_768058.1 or NP_768708.1.
- L-Homoserine + Succinyl-CoA → CoA + O-Succinyl-L-homoserine in the cytosol. Homoserine O-succinyltransferase (EC 2.3.1.46), encoded by NP_766884.1 or NP_772920.1.
- L-Cysteine + O-Succinyl-L-homoserine → L-Cystathionine + H+ + Succinate in the cytosol. O-succinylhomoserine lyase (L-cysteine) (EC 2.5.1.48), encoded by NP_771607.1.
- L-Cystathionine + H2O → L-Homocysteine + Ammonium + Pyruvate in the cytosol. Cystathionine b-lyase (EC 4.4.1.8), encoded by NP_771085.1 or NP_771607.1.
- Hydrogen sulfide + O-Succinyl-L-homoserine → H+ + L-Homocysteine + Succinate in the cytosol. O-succinylhomoserine lyase (H2S) (EC 2.5.1.48), encoded by NP_767875.1.

Genes: NP_772584.1, NP_766717.1, NP_767875.1, NP_771607.1, NP_772921.1, NP_771085.1, NP_766884.1, NP_774502.1, NP_768039.1, NP_768040.1, NP_772920.1, NP_772585.1, NP_774629.1, NP_772551.1, NP_768058.1, NP_768708.1, NP_772900.1, NP_773683.1, NP_773684.1, NP_767234.1, NP_767474.1, NP_767391.1, NP_772415.1

Subsystem: Methionine Metabolism